bin_219 (David-Lee86/min-com-choc): tetrapyrrole biosynthesis II (from glycine)
Organism: an organism or community that the file does not name
4 reactions and 3 genes.

1. Succinyl-CoA:glycine C-succinyl-transferase(decarboxylating)
   H+ + glycine + succinyl-CoA → CO2 + coenzyme A + 5-aminolevulinate  (cytosol)
   Genes: bin_219_contig42_130067_131284_-

2. 5-Aminolevulinate hydro-lyase(adding 5-aminolevulinate and
   2 5-aminolevulinate → H+ + 2 H2O + porphobilinogen  (cytosol)

3. Porphobilinogen ammonia-lyase (polymerizing)
   4 porphobilinogen + H2O → preuroporphyrinogen + 4 ammonium  (cytosol)
   Genes: (bin_219_contig29_73681_74421_-) or (bin_219_contig29_72998_73645_-)

4. Hydroxymethylbilane hydro-lyase(cyclizing)
   preuroporphyrinogen → uroporphyrinogen-III + H2O  (cytosol)
   Genes: bin_219_contig29_72998_73645_-